One subsystem of iEcHS_1320 (pascalaldo/bigg_models_data), a genome-scale metabolic model of an organism or community that the file does not name: 15 reactions and 9 genes.

- 2 Undecaprenyl-diphospho-N-acetylmuramoyl-(N-acetylglucosamine)-L-ala-D-glu-meso-2,6-diaminopimeloyl-D-ala-D-ala [cytosol] → two linked disacharide pentapeptide murein units (uncrosslinked, middle of chain) [periplasm] + 2 Undecaprenyl diphosphate [cytosol] + 2 H+ [cytosol]. murein polymerizing transglycosylase, encoded by (EcHS_A3591 and EcHS_A1192) or (EcHS_A0152 and EcHS_A1192) or (EcHS_A1192 and EcHS_A2670).
- two linked disacharide pentapeptide murein units (uncrosslinked, middle of chain) → D-Alanine + two disacharide linked murein units, pentapeptide crosslinked tetrapeptide (A2pm->D-ala) (middle of chain) in the periplasm. murein crosslinking transpeptidase 1A:(A2pm->D-ala) (periplasm), encoded by EcHS_A0090 or EcHS_A0687 or EcHS_A0152 or EcHS_A3591.
- two disacharide linked murein units, pentapeptide crosslinked tetrapeptide (A2pm->D-ala) (middle of chain) + H2O → two disacharide linked murein units, tetrapeptide corsslinked tetrapeptide (A2pm->D-ala) (middle of chain) + D-Alanine in the periplasm. murein D,D-carboxypeptidase (murein5px4p) (periplasm) (EC 3.4.16.4), encoded by EcHS_A3374 or EcHS_A0900 or EcHS_A2148.
- two disacharide linked murein units, pentapeptide crosslinked tetrapeptide (A2pm->D-ala) (middle of chain) + H2O → two disacharide linked murein units, tripeptide crosslinked tetrapeptide (A2pm->D-ala) (middle of chain) + D-Alanyl-D-alanine in the periplasm. murein L,D-carboxypeptidase (murein5px4p) (periplasm) (EC 3.4.17.13), no gene assigned.
- two linked disacharide pentapeptide murein units (uncrosslinked, middle of chain) → two disacharide linked murein units, pentapeptide corsslinked tripeptide (A2pm->A2pm) (middle of chain) + D-Alanyl-D-alanine in the periplasm. murein crosslinking transpeptidase 1B:(A2pm->A2pm) (periplasm), encoded by EcHS_A0152 or EcHS_A3591.
- two disacharide linked murein units, pentapeptide corsslinked tripeptide (A2pm->A2pm) (middle of chain) + H2O → two disacharide linked murein units, tripeptide crosslinked tripeptide (A2pm->A2pm) (middle of chain) + D-Alanyl-D-alanine in the periplasm. murein L,D-carboxypeptidase (murein5px3p) (periplasm) (EC 3.4.17.13), no gene assigned.
- two linked disacharide pentapeptide murein units (uncrosslinked, middle of chain) + H2O → D-Alanine + two linked disacharide pentapeptide and tetrapeptide murein units (uncrosslinked, middle of chain) in the periplasm. murein D,D-carboxypeptidase (murein5p5p) (periplasm) (EC 3.4.16.4), encoded by EcHS_A3374 or EcHS_A0900 or EcHS_A2148.
- H2O + two linked disacharide pentapeptide and tetrapeptide murein units (uncrosslinked, middle of chain) → two linked disacharide tetrapeptide murein units (uncrosslinked, middle of chain) + D-Alanine in the periplasm. murein D,D-carboxypeptidase (murein5p4p) (periplasm) (EC 3.4.16.4), encoded by EcHS_A3374 or EcHS_A0900 or EcHS_A2148.
- two linked disacharide tetrapeptide murein units (uncrosslinked, middle of chain) + H2O → D-Alanine + two linked disacharide tetrapeptide and tripeptide murein units (uncrosslinked, middle of chain) in the periplasm. murein L,D-carboxypeptidase (murein4p4p) (periplasm) (EC 3.4.17.13), no gene assigned.
- two linked disacharide tetrapeptide and tripeptide murein units (uncrosslinked, middle of chain) + H2O → two linked disacharide tripeptide murein units (uncrosslinked, middle of chain) + D-Alanine in the periplasm. murein L,D-carboxypeptidase (murein4p3p) (periplasm) (EC 3.4.17.13), no gene assigned.
- two linked disacharide pentapeptide murein units (uncrosslinked, middle of chain) + H2O → two linked disacharide pentapeptide and tripeptide murein units (uncrosslinked, middle of chain) + D-Alanyl-D-alanine in the periplasm. murein L,D-carboxypeptidase (murein5p5p) (periplasm) (EC 3.4.17.13), no gene assigned.
- H2O + two linked disacharide pentapeptide and tripeptide murein units (uncrosslinked, middle of chain) → D-Alanine + two linked disacharide tetrapeptide and tripeptide murein units (uncrosslinked, middle of chain) in the periplasm. murein D,D-carboxypeptidase (murein5p3p) (periplasm) (EC 3.4.16.4), encoded by EcHS_A3374 or EcHS_A0900 or EcHS_A2148.
- Undecaprenyl-diphospho-N-acetylmuramoyl-(N-acetylglucosamine)-L-ala-D-glu-meso-2,6-diaminopimeloyl-D-ala-D-ala [cytosol] + two linked disacharide pentapeptide murein units (uncrosslinked, middle of chain) [periplasm] → three linked disacharide pentapeptide murein units (uncrosslinked, middle of chain) [periplasm] + Undecaprenyl diphosphate [cytosol] + H+ [cytosol]. murein polymerizing transglycosylase 2 (three linked units), encoded by (EcHS_A3591 and EcHS_A1192) or (EcHS_A0152 and EcHS_A1192) or (EcHS_A1192 and EcHS_A2670).
- three linked disacharide pentapeptide murein units (uncrosslinked, middle of chain) → three disacharide linked murein units (pentapeptide crosslinked tetrapeptide (A2pm->D-ala) tetrapeptide corsslinked tetrapeptide (A2pm->D-ala)) (middle of chain) + 2 D-Alanine in the periplasm. murein crosslinking transpeptidase 1A:(A2pm->D-ala) (periplasm), encoded by EcHS_A0090 or EcHS_A0687 or EcHS_A3591 or EcHS_A0152.
- three disacharide linked murein units (pentapeptide crosslinked tetrapeptide (A2pm->D-ala) tetrapeptide corsslinked tetrapeptide (A2pm->D-ala)) (middle of chain) + H2O → three disacharide linked murein units (tetrapeptide crosslinked tetrapeptide (A2pm->D-ala) & tetrapeptide corsslinked tetrapeptide (A2pm->D-ala)) (middle of chain) + D-Alanine in the periplasm. murein D,D-carboxypeptidase (murein5px4px4p) (periplasm) (EC 3.4.16.4), encoded by EcHS_A3374 or EcHS_A0900 or EcHS_A2148.

Subsystem: Murein Biosynthesis